Pathway: Pantothenate and CoA biosynthesis - Pseudomonas savastanoi pv. savastanoi
KEGG pathway psav00770
Organism: Pseudomonas savastanoi pv. savastanoi (Prokaryotes > Bacteria > other Gammaproteobacteria > Pseudomonas)
The steps and any description are KEGG's general ones. This genome's genes are matched to them by orthology.
Only part of this genome's gene assignments is listed here.
Class: Metabolism > Metabolism of cofactors and vitamins

Reactions:
D-4'-Phosphopantothenate => (R)-4'-Phosphopantothenoyl-L-cysteine. CTP + D-4'-Phosphopantothenate + L-Cysteine <=> CMP + Diphosphate + (R)-4'-Phosphopantothenoyl-L-cysteine (R04231, EC 6.3.2.5). Catalysed by phosphopantothenoylcysteine decarboxylase / phosphopantothenate---cysteine ligase: PSA3335_25785.
(R)-4'-Phosphopantothenoyl-L-cysteine => Pantetheine 4'-phosphate. (R)-4'-Phosphopantothenoyl-L-cysteine <=> Pantetheine 4'-phosphate + CO2 (R03269, EC 4.1.1.36). Catalysed by phosphopantothenoylcysteine decarboxylase / phosphopantothenate---cysteine ligase: PSA3335_25785.
L-Valine <=> 3-Methyl-2-oxobutanoic acid. L-Valine + 2-Oxoglutarate <=> 3-Methyl-2-oxobutanoic acid + L-Glutamate (R01214, EC 2.6.1.42). Catalysed by branched-chain amino acid aminotransferase: PSA3335_02510, PSA3335_09600.
Pyruvate => (S)-2-Acetolactate. (S)-2-Acetolactate + CO2 <=> 2 Pyruvate (R00226, EC 2.2.1.6). Catalysed by acetolactate synthase I/II/III large subunit: PSA3335_07800; acetolactate synthase I/III small subunit: PSA3335_07805.
(R)-2,3-Dihydroxy-3-methylbutanoate => 3-Methyl-2-oxobutanoic acid. (R)-2,3-Dihydroxy-3-methylbutanoate <=> 3-Methyl-2-oxobutanoic acid + H2O (R04441, EC 4.2.1.9). Catalysed by dihydroxy-acid dehydratase: PSA3335_24945.

Modules complete in this genome:
Valine/isoleucine biosynthesis, pyruvate => valine / 2-oxobutanoate => isoleucine (M00019)
Coenzyme A biosynthesis, pantothenate => CoA (M00120)
